Drug metabolism in Salmonella enterica subsp enterica serovar Agona str 22 H 04
Subsystem of AGORA2 Salmonella enterica subsp enterica serovar Agona str 22 H 04, a genome-scale metabolic model of Salmonella enterica subsp enterica serovar Agona str 22 H 04, version 2.01. It holds 11 reactions and 2 genes.

1. 5-aminosalicylic acid acetylation
   5-Aminosalicylic Acid (Mesalamine) + Acetyl-CoA => N-Acetyl-5-Aminosalicylic Acid + CoA  (cytosol)
   Genes: 1265618.3.2666_48.peg

2. Chloramphenicol Microbiota nitroreduction, periplasmatic
   Chloramphenicol [periplasm] + H+ [cytosol] + NADPH [cytosol] <=> H2O [cytosol] + NADP+ [cytosol] + Nitrosochloramphenicol [periplasm]

3. Cytochrome Cbb3 oxidase (Ubiquinol), periplasmatic
   4 H+ [cytosol] + 0.5 O2 [cytosol] + Ubiquinol-8 [cytosol] => H2O [cytosol] + 4 H+ [periplasm] + Ubiquinone-8 [cytosol]

4. Clonazepam Microbiota nitroreduction, periplasmatic
   Clonazepam [periplasm] + 3 H+ [cytosol] + 3 NADPH [cytosol] <=> 7-Aminoclonazepam [periplasm] + 2 H2O [cytosol] + 3 NADP+ [cytosol]

5. Cytosine Deaminase (5-Fluorocytosine)
   5-Fluorocytosine + H2O + H+ => 5-Fluorouracil + Ammonium  (cytosol)
   Genes: 1265618.3.1652.peg

6. H+/K+ Gastric/Non-Gastric P-ATPase And ABC ATPase, periplasmatic, EC 3.6.3.10, 3.6.3.12
   ATP [cytosol] + H2O [cytosol] + potassium [periplasm] => ADP [cytosol] + H+ [periplasm] + potassium [cytosol] + phosphate [cytosol]

7. 5-aminosalicylic acid acetylation
   Acetyl-CoA + Isoniazid <=> N-Acetylisoniazid + CoA  (cytosol)
   Genes: 1265618.3.2666_48.peg

8. Nitrazepam Microbiota nitroreduction, periplasmatic
   3 H+ [periplasm] + 3 NADPH [cytosol] + Nitrazepam, Benzalin, Neozepam [periplasm] <=> 7-Amino Nitrozepam [periplasm] + 2 H2O [periplasm] + 3 NADP+ [cytosol]

9. Selenate reductase (2-demethylmenaquinone), periplasmatic
   2-Demethylmenaquinol 8 [cytosol] + selenate [periplasm] => 2-Demethylmenaquinone 8 [cytosol] + H2O [periplasm] + selenite [periplasm]

10. Selenate reductase (Menaquinol), periplasmatic
   Menaquinol 8 [cytosol] + selenate [periplasm] => H2O [periplasm] + Menaquinone 8 [cytosol] + selenite [periplasm]

11. NAD(P) transhydrogenase, periplasmatic, EC 1.6.1.1
   2 H+ [periplasm] + NADH [cytosol] + NADP+ [cytosol] => 2 H+ [cytosol] + NAD+ [cytosol] + NADPH [cytosol]

Genes: 1265618.3.2666_48.peg, 1265618.3.1652.peg